AGORA2 Staphylococcus aureus subsp aureus 21331: Reactions with no subsystem
Organism: Staphylococcus aureus subsp aureus 21331
15 reactions and 20 genes.

1. ATP synthase (four protons for one ATP) (ATPS4), EC 3.6.3.14
   ADP [cytosol] + 4 H+ [extracellular space] + phosphate [cytosol] -> ATP [cytosol] + H2O [cytosol] + 3 H+ [cytosol]
   Genes: SA21331_RS13565 and unknown genes and SA21331_RS13575 and unknown gene and SA21331_RS13570 and SA21331_RS13585 and SA21331_RS13580 and unknown gene
   MetaNetX MNXR81785

2. cytochrome oxidase bd (ubiquinol-8: 2 protons) (CYTBD), EC 1.10.3.14
   2 H+ [cytosol] + 0.5 O2 [cytosol] + Ubiquinol-8 [cytosol] -> H2O [cytosol] + 2 H+ [extracellular space] + Ubiquinone-8 [cytosol]
   Genes: 904766.3.414_19.peg or 904766.3.415.peg
   MetaNetX MNXR55178

3. hydrogenase (ubiquinone-8: 2 protons) (HYD1), EC 1.12.99.6
   Hydrogen [cytosol] + 2 H+ [cytosol] + Ubiquinone-8 [cytosol] -> 2 H+ [extracellular space] + Ubiquinol-8 [cytosol]
   Genes: SA21331_RS06005 and unknown genes
   MetaNetX MNXR69266

4. NADH dehydrogenase (ubiquinone-8 ) (NADH5), EC 1.6.5.3
   H+ + NADH + Ubiquinone-8 -> NAD+ + Ubiquinol-8  (cytosol)
   Genes: (SA21331_RS13000 or SA21331_RS13015) or SA21331_RS14455
   MetaNetX MNXR83430

5. Nitrate reductase (Ubiquinol-8) (NO3R1), EC 1.7.99.4
   2 H+ [cytosol] + Nitrate [cytosol] + Ubiquinol-8 [cytosol] -> H2O [cytosol] + 2 H+ [extracellular space] + Nitrite [cytosol] + Ubiquinone-8 [cytosol]
   Genes: 904766.3.1694_3.peg or 904766.3.1695_4.peg or 904766.3.1696_2.peg or 904766.3.1697_1.peg
   MetaNetX MNXR55771

6. nitrite Reductase (NADH) (NTRIR2x), EC 1.7.1.15
   5 H+ + 3 NADH + Nitrite -> 2 H2O + 3 NAD+ + Ammonium  (cytosol)
   Genes: 904766.3.1700_49.peg
   MetaNetX MNXR83471

7. Nitrite reductase (NADP) (NTRIR2y), EC 1.7.1.4
   5 H+ + 3 NADPH + Nitrite -> 2 H2O + 3 NADP+ + Ammonium  (cytosol)
   Genes: 904766.3.1700_49.peg
   MetaNetX MNXR83472

8. Cytochrome oxidase, proton pump (Menaquinol) (CYOmq), EC 1.10.3.12
   4 H+ [cytosol] + Menaquinol 8 [cytosol] + 0.5 O2 [cytosol] -> H2O [cytosol] + 4 H+ [extracellular space] + Menaquinone 8 [cytosol]
   Genes: 904766.3.440_12.peg or 904766.3.441_11.peg or 904766.3.442_9.peg or 904766.3.443_10.peg

9. NADH dehydrogenase (menaquinone-8 & 0 protons) (NADH10), EC 1.6.5.3
   H+ + Menaquinone 8 + NADH -> Menaquinol 8 + NAD+  (cytosol)
   Genes: (SA21331_RS13015 or SA21331_RS13000) or SA21331_RS14455
   MetaNetX MNXR83428

10. cytochrome oxidase bd (menaquinol-8: 2 protons) (CYTBD2), EC 1.10.3.12
   2 H+ [cytosol] + Menaquinol 8 [cytosol] + 0.5 O2 [cytosol] -> H2O [cytosol] + 2 H+ [extracellular space] + Menaquinone 8 [cytosol]
   Genes: 904766.3.414_19.peg or 904766.3.415.peg
   MetaNetX MNXR68616

11. bio1
   0.0079397 10-Formyltetrahydrofolate + 0.0079397 2-Demethylmenaquinone 8 + 0.0079397 5-Methyltetrahydrofolate + 0.0079397 acyl carrier protein + 0.0018061 Peptidoglycan polymer (n subunits) + 0.0079397 Adenosylcobalamin + 0.0018061 Anteisoheptadecanoyllipoteichoic acid (n=24), linked, unsubstituted + 0.0018061 Anteisoheptadecanoyllipoteichoic acid (n=24), linked, N-acetyl-D-glucosamine + 0.0018061 Anteisoheptadecanoyllipoteichoic acid (n=24), linked, D-alanine substituted + 0.0018061 Anteisoheptadecanoyllipoteichoic acid (n=24), linked, glucose substituted + 0.26756 L-alanine + 0.0079397 S-Adenosyl-L-methionine + 0.1934 L-arginine + 0.14833 L-asparagine + 0.14833 L-aspartate + 41.2914 ATP + 0.0079397 calcium(2+) + 0.0079397 Chloride + 0.0085871 cardiolipin (tetraoctadecanoyl, n-C18:0) + 0.0085871 cardiolipin (14-methyl-hexadecanoyl, anteiso-C17) + 0.0085871 cardiolipin (15-methyl-hexadecanoyl, iso-C17) + 0.0079397 CoA + 0.0079397 Co2+ + 0.026124 CTP + 0.0079397 Cu2+ + 0.056954 L-cysteine + 0.018062 dATP + 0.008816 dCTP + 0.008816 dGTP + DNA replication + 0.018062 dTTP + 0.0079397 FAD + 0.0079397 Fe2+ + 0.0079397 Fe3+ + 0.261 L-glutamine + 0.261 L-glutamate + 0.40933 Glycine + 0.0018061 glycerol teichoic acid (n=45), linked, unsubstituted + 0.0018061 glycerol teichoic acid (n=45), linked, D-ala substituted + 0.0018061 glycerol teichoic acid (n=45), linked, glucose substituted + 0.0079397 Reduced glutathione + 0.042403 GTP + 41.257 H+ + 0.081948 L-histidine + 0.0018061 Isoheptadecanoyllipoteichoic acid (n=24), linked, unsubstituted + 0.0018061 Isoheptadecanoyllipoteichoic acid (n=24), linked, N-acetyl-D-glucosamine + 0.0018061 Isoheptadecanoyllipoteichoic acid (n=24), linked, D-alanine substituted + 0.0018061 Isoheptadecanoyllipoteichoic acid (n=24), linked, glucose substituted + 0.27043 L-isoleucine + 0.0079397 potassium + 0.34746 L-leucine + 0.3237 L-lysine + 0.1135 L-methionine + 0.0079397 magnesium + 0.0079397 Mn2+ + 0.0079397 Menaquinone 8 + 0.0079397 NAD+ + 0.0079397 NADP+ + 0.0085871 phosphatidylethanolamine (dioctadecanoyl, n-C18:0) + 0.0085871 Phosphatidylethanolamine (14-methyl-hexadecanoyl, anteiso-C17) + 0.0085871 Phosphatidylethanolamine (15-methyl-hexadecanoyl, iso-C17) + 0.0085871 Phosphatidylglycerol (dioctadecanoyl, n-C18:0) + 0.0085871 Phosphatidylglycerol (14-methyl-hexadecanoyl, anteiso-C17) + 0.0085871 Phosphatidylglycerol (15-methyl-hexadecanoyl, iso-C17) + 0.17619 L-phenylalanine + 0.0079397 Protoheme + 0.16103 L-proline + Protein biosynthesis + 0.0079397 Putrescine + 0.0079397 Pyridoxal 5-phosphate + 0.0079397 Ubiquinone-8 + 0.0079397 Riboflavin + RNA transcription + 0.21675 L-serine + 0.0079397 Siroheme + 0.0079397 sulfate + 0.0079397 Spermidine + 0.0018061 Stearoyllipoteichoic acid (n=24), linked, unsubstituted + 0.0018061 Stearoyllipoteichoic acid (n=24), linked, N-acetyl-D-glucosamine + 0.0018061 Stearoyllipoteichoic acid (n=24), linked, D-alanine substituted + 0.0018061 Stearoyllipoteichoic acid (n=24), linked, glucose substituted + 0.0018061 minor teichoic acid (acetylgalactosamine glucose phosphate, n=30) + 0.001806 teichuronic acid (GlcA + GalNac, 45 repeating unit) + 0.0079397 5,6,7,8-Tetrahydrofolate + 0.0079397 Thiamine diphosphate + 0.18684 L-threonine + 0.054496 L-tryptophan + 0.11104 L-tyrosine + 0.0018061 Undecaprenyl diphosphate + 0.001806 UDP-D-glucuronate + 0.028225 UTP + 0.30772 L-valine + 0.0079397 Zinc -> 0.0072242 Peptidoglycan polymer (n-1 subunits) + 41.257 ADP + 0.0079397 apoprotein + Produced biomass + 0.0079397 Cobinamide + 0.0079397 5,6-Dimethylbenzimidazole + 45.354 H2O + 41.2491 phosphate + 0.1849 Diphosphate  (cytosol)

12. Nitrate reductase (Menaquinol-8) (NO3R2), EC 1.7.99.4
   2 H+ [cytosol] + Menaquinol 8 [cytosol] + Nitrate [cytosol] -> H2O [cytosol] + 2 H+ [extracellular space] + Menaquinone 8 [cytosol] + Nitrite [cytosol]
   Genes: 904766.3.1694_3.peg or 904766.3.1695_4.peg or 904766.3.1696_2.peg or 904766.3.1697_1.peg
   MetaNetX MNXR69545

13. Trimethylamine N-oxide reductase (menaquinol 8) (TMAOR1), EC 1.6.6.9
   H+ + Menaquinol 8 + Trimethylamine N-oxide -> H2O + Menaquinone 8 + trimethylamine  (cytosol)
   MetaNetX MNXR26708

14. NADH dehydrogenase (demethylmenaquinone-8 & 0 protons) (NADH9), EC 1.6.5.3
   2-Demethylmenaquinone 8 + H+ + NADH -> 2-Demethylmenaquinol 8 + NAD+  (cytosol)
   Genes: (SA21331_RS13000 or SA21331_RS13015) or SA21331_RS14455
   MetaNetX MNXR26765

15. Trimethylamine N-oxide reductase (demethylmenaquinol 8) (TMAOR2), EC 1.6.6.9
   2-Demethylmenaquinol 8 + H+ + Trimethylamine N-oxide -> 2-Demethylmenaquinone 8 + H2O + trimethylamine  (cytosol)
   MetaNetX MNXR26771

Genes: SA21331_RS13565, SA21331_RS13575, SA21331_RS13570, SA21331_RS13585, SA21331_RS13580, 904766.3.440_12.peg, 904766.3.441_11.peg, 904766.3.442_9.peg, 904766.3.443_10.peg, 904766.3.414_19.peg, 904766.3.415.peg, SA21331_RS06005, SA21331_RS13015, SA21331_RS13000, SA21331_RS14455, 904766.3.1694_3.peg, 904766.3.1695_4.peg, 904766.3.1696_2.peg, 904766.3.1697_1.peg, 904766.3.1700_49.peg